# Nitrogen cycle - Lignipirellula cremea
KEGG pathway lcre01310
Organism: Lignipirellula cremea (Prokaryotes > Bacteria > Planctomycetota > Lignipirellula)
Projected from a reference pathway through KEGG orthologs, so not all of it need apply to this organism.
Class: Pathway map

This map is essentially the same as map00910 Nitrogen metabolism, but an emphasis here is how chemical compounds are transformed as a biogeochemical cycle and how different microorganisms are involved in specific transformation processes represented by KEGG module M numbers. They include: nitrogen fixation of converting atmospheric nitrogen to ammonia by diazotrophs, such as Rhizobium and Klebsiella, nitrification or oxidation of ammonia to nitrite and nitrate by denitrifying bacteria, such as Nitrosospira, denitrification or reduction of nitrate ultimately to molecular nitrogen by denitrifying bacteria, such as Pseudomonas, dissimilatory nitrate reduction from nitrate to ammonia by many bacteria including Enterobacteria, and annamox or anaerobic ammonium oxidation for conversion of nitrite and ammonium ion directly to molecular nitrogen by certain Planctomycetota. In the nitrogen cycle, eukaryotes are involved only in the energy-consuming assimilatory nitrate reduction. More details of organism groups responsible for each transformation step can be viewed from Taxonomy mapping.

## Reactions
  Hydroxylamine => Nitrite. Hydroxylamine + H2O + 4 Ferricytochrome c <=> Nitrite + 4 Ferrocytochrome c + 5 H+ (R10164, EC 1.7.2.6). Catalysed by hydroxylamine dehydrogenase: hao1 (Pla8534_10350).
  Nitric oxide => Nitrous oxide. 2 Nitric oxide + 2 Ferrocytochrome c + 2 H+ <=> Nitrous oxide + 2 Ferricytochrome c + H2O (R00294, EC 1.7.2.5). Catalysed by nitric oxide reductase subunit B: norB (Pla8534_18590).
